AGORA2 Eggerthella sp YY7918: Histidine metabolism
Organism: Eggerthella sp YY7918
12 reactions and 11 genes.

- ATP + 5-Phospho-alpha-D-ribose 1-diphosphate => Diphosphate + 1-(5-Phosphoribosyl)-ATP in the cytosol. ATP phosphoribosyltransferase (EC 2.4.2.17), encoded by 502558.4.1865_1.peg.
- H2O + 1-(5-Phosphoribosyl)-ATP => H+ + Diphosphate + 1-(5-Phosphoribosyl)-AMP in the cytosol. phosphoribosyl-ATP pyrophosphatase (EC 3.6.1.31), encoded by 502558.4.1857_5_4.peg or 502558.4.668_4.peg.
- H2O + 1-(5-Phosphoribosyl)-AMP => 1-(5-Phosphoribosyl)-5-[(5-phosphoribosylamino)methylideneamino]imidazole-4-carboxamide in the cytosol. phosphoribosyl-AMP cyclohydrolase (EC 3.5.4.19), encoded by 502558.4.1857_5_4.peg.
- 1-(5-Phosphoribosyl)-5-[(5-phosphoribosylamino)methylideneamino]imidazole-4-carboxamide <=> 5-[(5-phospho-1-deoxyribulos-1-ylamino)methylideneamino]-1-(5-phosphoribosyl)imidazole-4-carboxamide in the cytosol. 1-(5-phosphoribosyl)-5-[(5-phosphoribosylamino)methylideneamino)imidazole-4-carboxamide isomerase (EC 5.3.1.16), encoded by 502558.4.1859_6.peg.
- L-glutamine + 5-[(5-phospho-1-deoxyribulos-1-ylamino)methylideneamino]-1-(5-phosphoribosyl)imidazole-4-carboxamide => 5-Amino-1-(5-Phospho-D-ribosyl)imidazole-4-carboxamide + D-erythro-1-(Imidazol-4-yl)glycerol 3-phosphate + L-glutamate + H+ in the cytosol. Imidazole-glycerol-3-phosphate synthase (EC 2.4.2.-), encoded by 502558.4.1860_7.peg.
- D-erythro-1-(Imidazol-4-yl)glycerol 3-phosphate => H2O + 3-(Imidazol-4-yl)-2-oxopropyl phosphate in the cytosol. imidazoleglycerol-phosphate dehydratase (EC 4.2.1.19), encoded by 502558.4.1861_8.peg.
- 2-Oxoglutarate + L-Histidinol phosphate <=> L-glutamate + 3-(Imidazol-4-yl)-2-oxopropyl phosphate in the cytosol. Histidinol-phosphate aminotransferase (EC 2.6.1.9), encoded by 502558.4.1862_9.peg.
- H2O + L-Histidinol phosphate => L-Histidinol + phosphate in the cytosol. histidinol-phosphatase (EC 3.1.3.15), encoded by 502558.4.1636_11.peg.
- H2O + L-Histidinol + 2 NAD+ => 3 H+ + L-histidine + 2 NADH in the cytosol. histidinol dehydrogenase (EC 1.1.1.23), encoded by 502558.4.1864_15.peg.
- L-Histidinol + NAD+ <=> H+ + L-Histidinal + NADH in the cytosol. L-histidinol:NAD+ oxidoreductase, encoded by 502558.6.peg.1893.
- H2O + L-Histidinal + NAD+ => 2 H+ + L-histidine + NADH in the cytosol. L-histidinal:NAD+ oxidoreductase, encoded by 502558.6.peg.1893.
- H2O + imidazole-4-acetaldehyde + NAD+ => 2 H+ + imidazol-4-ylacetate + NADH in the cytosol. Imidazole Acetaldeyde Dehydrogenase (EC 1.2.1.3), encoded by 502558.6.peg.612.